Clostridium_beijerinckii_ATCC_35702_SA-1_SEED_model (marcelo-nd/bacarena_DF): Taurine and hypotaurine metabolism
Organism: Clostridium beijerinckii ATCC 35702
4 reactions and 9 genes.
The model file names no subsystems; reactions are grouped by the subsystem or pathway that their identifiers have in BiGG, VMH, KEGG or MetaCyc, so a group may be only a fragment of its pathway.

- H+ + L-Cysteate <=> CO2 + Taurine in the cytosol_0. 3 Sulfo L alanine carboxy lyase taurine forming (EC 4.1.1.-, 4.1.1.15, 4.1.1.29), encoded by fig|864803.3.peg.4635.
- L-Arginine + Taurine <=> Ornithine + Taurocyamine in the cytosol_0. L-arginine:taurine amidinotransferase (EC 2.1.4.1), encoded by fig|864803.3.peg.354 or fig|864803.3.peg.4880 or fig|864803.3.peg.2879 or fig|864803.3.peg.4681 or fig|864803.3.peg.333 or fig|864803.3.peg.2502.
- ATP + Acetate <=> ADP + Acetylphosphate in the cytosol_0. ATP:acetate phosphotransferase (EC 2.7.2.1, 2.7.2.15), encoded by fig|864803.3.peg.1213.
- Phosphate + Acetyl-CoA <=> CoA + Acetylphosphate in the cytosol_0. acetyl CoA phosphate acetyltransferase (EC 2.3.1.8), encoded by fig|864803.3.peg.1212.

Genes: fig|864803.3.peg.4635, fig|864803.3.peg.1213, fig|864803.3.peg.354, fig|864803.3.peg.4880, fig|864803.3.peg.2879, fig|864803.3.peg.4681, fig|864803.3.peg.333, fig|864803.3.peg.2502, fig|864803.3.peg.1212